Glycerophospholipid metabolism in Halogeometricum borinquense (strain ATCC 700274 / DSM 11551 / JCM 10706 / PR3)
Subsystem of Path2Models BMID000000141897, a genome-scale metabolic model of Halogeometricum borinquense (strain ATCC 700274 / DSM 11551 / JCM 10706 / PR3). It holds 18 reactions and 21 genes.
The model assigns no subsystems; reactions are grouped by the KEGG pathway of their KEGG reaction, so a group may be only a fragment of its pathway. Arrows are two-way because the pipeline did not curate directions.

1. CDP-diacylglycerol:L-serine 3-phosphatidyltransferase (MNXR58187_i), EC 2.7.8.8
   H(+) + CMP + 3-sn-phosphatidyl-L-serine <-> a CDP-diacylglycerol + L-serine  (intracellular)
   Genes: HBOR_RS02735 or HBOR_RS10120 or MetaCyc_GCNS_566_MONOMER or MetaCyc_GCNS_2197_MONOMER
   KEGG R01800

2. CDP-diacylglycerol:sn-glycerol-3-phosphate 3-phosphatidyltransferase (MNXR1099_i), EC 2.7.8.5
   H(+) + CMP + 3-(3-sn-phosphatidyl)-sn-glycerol 1-phosphate <-> a CDP-diacylglycerol + sn-glycerol 3-phosphate(2-)  (intracellular)
   Genes: HBOR_RS09290 or MetaCyc_GCNS_1927_MONOMER or MetaCyc_GCNS_2197_MONOMER
   KEGG R01801

3. CDP-diacylglycerol:phosphatidylglycerol 3-phosphatidyltransferase (MNXR59314_i), EC 2.7.8.-, 2.7.8.5
   H(+) + CMP + a cardiolipin <-> a CDP-diacylglycerol + sn-glycerol 3-phosphate(2-)  (intracellular)
   Genes: MetaCyc_GCNS_2197_MONOMER
   KEGG R02030

4. sn-Glycero-3-phosphoethanolamine glycerophosphohydrolase (MNXR2803_i), EC 3.1.4.2, 3.1.4.46
   H2O + sn-glycero-3-phosphoethanolamine zwitterion <-> H(+) + ethanolamine + sn-glycerol 3-phosphate(2-)  (intracellular)
   Genes: HBOR_RS09950
   KEGG R01470

5. L-1-phosphatidylethanolamine:L-serine phosphatidyltransferase (MNXR57369_i), EC 2.7.8.29
   ethanolamine + 3-sn-phosphatidyl-L-serine <-> sn-glycero-3-phosphoethanolamine zwitterion + L-serine  (intracellular)
   Genes: HBOR_RS00010
   KEGG R07376

6. Phsophatidyl-L-serine carboxy-lyase (MNXR56304_i), EC 4.1.1.65
   H(+) + 3-sn-phosphatidyl-L-serine <-> CO(2) + sn-glycero-3-phosphoethanolamine zwitterion  (intracellular)
   Genes: HBOR_RS00010 or MetaCyc_GCNS_2_MONOMER
   KEGG R02055

7. sn-Glycerol-3-phosphate:(acceptor) 2-oxidoreductase (MNXR55514_i), EC 1.1.5.3, 1.1.99.5
   H(+) + sn-glycerol 3-phosphate(2-) + FAD <-> H(+) + FADH2 + glycerone phosphate  (intracellular)
   Genes: HBOR_RS08135 or HBOR_RS08150 or glpB or glpA
   KEGG R00848

8. sn-Glycerol-3-phosphate:NADP+ 2-oxidoreductase (MNXR2439_i), EC 1.1.1.261, 1.1.1.94
   H(+) + NADPH + glycerone phosphate <-> NADP(+) + sn-glycerol 3-phosphate(2-)  (intracellular)
   Genes: MetaCyc_GCNS_1683_MONOMER
   KEGG R00844

9. Phosphatidylglycerophosphate phosphohydrolase (MNXR56093_i), EC 3.1.3.27
   H2O + 3-(3-sn-phosphatidyl)-sn-glycerol 1-phosphate <-> sn-glycerol 3-phosphate(2-) + phosphate  (intracellular)
   Genes: HBOR_RS15380
   KEGG R02029

10. CTP:sn-glycerol-3-phosphate cytidylyltransferase (MNXR2434_i), EC 2.7.7.39
   H(+) + diphosphate(3-) + CDP-glycerol(2-) <-> H(+) + CTP(3-) + sn-glycerol 3-phosphate(2-)  (intracellular)
   Genes: HBOR_RS10590
   KEGG R00856

11. CTP:2,3-bis-O-(geranylgeranyl)-sn-glycerol-1-phosphate cytidylyltransferase (MNXR1091_i), EC 2.7.7.67
   H(+) + diphosphate(3-) + CDP-2,3-bis-O-(geranylgeranyl)-sn-glycerol <-> H(+) + 2,3-bis-O-(geranylgeranyl)glycerol 1-phosphate(2-) + CTP(3-)  (intracellular)
   KEGG R08966

12. Geranylgeranyl diphosphate:sn-3-O-(geranylgeranyl)glycerol 1-phosphate geranylgeranyltransferase (MNXR57045_i), EC 2.5.1.42
   Geranylgeranyl diphosphate + sn-3-O-(geranylgeranyl)glycerol 1-phosphate(2-) <-> diphosphate(3-) + 2,3-bis-O-(geranylgeranyl)glycerol 1-phosphate(2-)  (intracellular)
   Genes: MetaCyc_GCNS_1804_MONOMER
   KEGG R04520

13. Geranylgeranyl diphosphate:sn-glyceryl phosphate geranylgeranyltransferase (MNXR57044_i), EC 2.5.1.41
   diphosphate(3-) + sn-3-O-(geranylgeranyl)glycerol 1-phosphate(2-) <-> sn-glycerol 1-phosphate(2-) + Geranylgeranyl diphosphate  (intracellular)
   Genes: MetaCyc_GCNS_2242_MONOMER or MetaCyc_GCNS_2537_MONOMER
   KEGG R04158

14. sn-Glycerol-1-phosphate:NADP 2-oxidoreductase (MNXR6571_i), EC 1.1.1.261
   H(+) + NADPH + glycerone phosphate <-> sn-glycerol 1-phosphate(2-) + NADP(+)  (intracellular)
   Genes: MetaCyc_GCNS_2394_MONOMER
   KEGG R05680

15. sn-Glycero-3-phosphocholine glycerophosphohydrolase (MNXR2802_i), EC 3.1.4.2, 3.1.4.46
   H2O + L-alpha-glycerophosphocholine <-> H(+) + sn-glycerol 3-phosphate(2-) + choline  (intracellular)
   Genes: HBOR_RS09950
   KEGG R01030

16. sn-Glycerol-3-phosphate:NAD+ 2-oxidoreductase (MNXR2438_i), EC 1.1.1.261, 1.1.1.8, 1.1.1.94
   H(+) + NADH(2-) + glycerone phosphate <-> sn-glycerol 3-phosphate(2-) + NAD(+)  (intracellular)
   KEGG R00842

17. R07390 (MNXR56282_i), EC 2.7.8.-
   alditol + a cardiolipin <-> 2 sn-glycerol 3-phosphate(2-)  (intracellular)
   Genes: MetaCyc_GCNS_2197_MONOMER
   KEGG R07390

18. R02744 (MNXR56382_i), EC 3.1.1.5
   H2O + 2-acylglycerophosphocholine <-> H(+) + L-alpha-glycerophosphocholine + fatty acid anion  (intracellular)
   Genes: MetaCyc_GCNS_1056_MONOMER
   KEGG R02744, R02747